Pathway: Metabolic pathways - Marivirga tractuosa (part 2 of 7)
KEGG pathway mtt01100
Organism: Marivirga tractuosa (Prokaryotes > Bacteria > Bacteroidota > Marivirga)
The steps and any description are KEGG's general ones. This genome's genes are matched to them by orthology.

Heme biosynthesis, plants and bacteria, glutamate => heme (module M00121, complete in this genome):
Step 8: Coproporphyrinogen III <=> Protoporphyrinogen IX. Coproporphyrinogen III + Oxygen <=> Protoporphyrinogen IX + 2 CO2 + 2 H2O (R03220, EC 1.3.3.3). Catalysed by coproporphyrinogen III oxidase: Ftrac_1490. Alternatively: Coproporphyrinogen III + 2 S-Adenosyl-L-methionine <=> Protoporphyrinogen IX + 2 CO2 + 2 L-Methionine + 2 5'-Deoxyadenosine (R06895, EC 1.3.98.3). Catalysed by oxygen-independent coproporphyrinogen III oxidase: Ftrac_1650.
Step 9: Protoporphyrinogen IX <=> Protoporphyrin. Protoporphyrinogen IX + 3 Acceptor <=> Protoporphyrin + 3 Reduced acceptor (R12605, EC 1.3.99.-). Catalysed by protoporphyrinogen IX oxidase: Ftrac_3379.
Step 10: Protoporphyrin <=> Heme. Protoporphyrin + Fe2+ <=> Heme + 2 H+ (R00310, EC 4.98.1.1). Catalysed by protoporphyrin/coproporphyrin ferrochelatase: Ftrac_2597.

Histidine biosynthesis, PRPP => histidine (module M00026, complete in this genome):
Step 1: 5-Phospho-alpha-D-ribose 1-diphosphate <=> 1-(5-Phospho-D-ribosyl)-ATP. 1-(5-Phospho-D-ribosyl)-ATP + Diphosphate <=> ATP + 5-Phospho-alpha-D-ribose 1-diphosphate (R01071, EC 2.4.2.17). Catalysed by ATP phosphoribosyltransferase: Ftrac_0079.
Step 2: 1-(5-Phospho-D-ribosyl)-ATP <=> Phosphoribosyl-AMP. 1-(5-Phospho-D-ribosyl)-ATP + H2O <=> Phosphoribosyl-AMP + Diphosphate (R04035, EC 3.6.1.31). Catalysed by phosphoribosyl-AMP cyclohydrolase / phosphoribosyl-ATP pyrophosphohydrolase: Ftrac_3210.
Step 3: Phosphoribosyl-AMP <=> 5-(5-Phospho-D-ribosylaminoformimino)-1-(5-phosphoribosyl)-imidazole-4-carboxamide. Phosphoribosyl-AMP + H2O <=> 5-(5-Phospho-D-ribosylaminoformimino)-1-(5-phosphoribosyl)-imidazole-4-carboxamide (R04037, EC 3.5.4.19). Catalysed by phosphoribosyl-AMP cyclohydrolase / phosphoribosyl-ATP pyrophosphohydrolase: Ftrac_3210.
Step 4: 5-(5-Phospho-D-ribosylaminoformimino)-1-(5-phosphoribosyl)-imidazole-4-carboxamide <=> N-(5'-Phospho-D-1'-ribulosylformimino)-5-amino-1-(5''-phospho-D-ribosyl)-4-imidazolecarboxamide (R04640, EC 5.3.1.16). Catalysed by phosphoribosylformimino-5-aminoimidazole carboxamide ribotide isomerase: Ftrac_2036, Ftrac_3208.
Step 5: N-(5'-Phospho-D-1'-ribulosylformimino)-5-amino-1-(5''-phospho-D-ribosyl)-4-imidazolecarboxamide <=> D-erythro-1-(Imidazol-4-yl)glycerol 3-phosphate. N-(5'-Phospho-D-1'-ribulosylformimino)-5-amino-1-(5''-phospho-D-ribosyl)-4-imidazolecarboxamide + L-Glutamine <=> D-erythro-1-(Imidazol-4-yl)glycerol 3-phosphate + 1-(5'-Phosphoribosyl)-5-amino-4-imidazolecarboxamide + L-Glutamate (R04558, EC 4.3.2.10). Catalysed by imidazole glycerol-phosphate synthase subunit HisF: Ftrac_3209; imidazole glycerol-phosphate synthase subunit HisH: Ftrac_3207.
Step 6: D-erythro-1-(Imidazol-4-yl)glycerol 3-phosphate <=> 3-(Imidazol-4-yl)-2-oxopropyl phosphate. D-erythro-1-(Imidazol-4-yl)glycerol 3-phosphate <=> 3-(Imidazol-4-yl)-2-oxopropyl phosphate + H2O (R03457, EC 4.2.1.19). Catalysed by imidazoleglycerol-phosphate dehydratase / histidinol-phosphatase: Ftrac_1190.
Step 7: 3-(Imidazol-4-yl)-2-oxopropyl phosphate <=> L-Histidinol phosphate. L-Histidinol phosphate + 2-Oxoglutarate <=> 3-(Imidazol-4-yl)-2-oxopropyl phosphate + L-Glutamate (R03243, EC 2.6.1.9). Catalysed by histidinol-phosphate aminotransferase: Ftrac_0077.
Step 8: L-Histidinol phosphate <=> L-Histidinol. L-Histidinol phosphate + H2O <=> L-Histidinol + Orthophosphate (R03013, EC 3.1.3.15). Catalysed by imidazoleglycerol-phosphate dehydratase / histidinol-phosphatase: Ftrac_1190.
Step 9: L-Histidinol <=> L-Histidinal. L-Histidinol + NAD+ <=> L-Histidinal + NADH + H+ (R03012, EC 1.1.1.23). Catalysed by histidinol dehydrogenase: Ftrac_0078.
Step 10: L-Histidinal <=> L-Histidine. L-Histidinal + H2O + NAD+ <=> L-Histidine + NADH + H+ (R01163, EC 1.1.1.23). Catalysed by histidinol dehydrogenase: Ftrac_0078.

Gluconeogenesis, oxaloacetate => fructose-6P (module M00003, complete in this genome):
Step 1: Oxaloacetate <=> Phosphoenolpyruvate. ATP + Oxaloacetate <=> ADP + Phosphoenolpyruvate + CO2 (R00341, EC 4.1.1.49). Catalysed by phosphoenolpyruvate carboxykinase (ATP): Ftrac_0195.
Step 2: Phosphoenolpyruvate <=> 2-Phospho-D-glycerate. Reaction R00658 (Ftrac_3061), as in step 9 of module M00001.
Step 3: 2-Phospho-D-glycerate <=> 3-Phospho-D-glycerate. Reaction R01518 (Ftrac_2141), as in step 8 of module M00001.
Step 4: 3-Phospho-D-glycerate <=> 3-Phospho-D-glyceroyl phosphate. Reaction R01512 (Ftrac_3524), as in step 7 of module M00001.
Step 5: 3-Phospho-D-glyceroyl phosphate <=> D-Glyceraldehyde 3-phosphate. Reaction R01061 (Ftrac_0064, Ftrac_2076), as in step 6 of module M00001. Alternatively: Reaction R01063 (Ftrac_2076), as in step 6 of module M00001.
Step 6: D-Glyceraldehyde 3-phosphate <=> Glycerone phosphate. Reaction R01015 (Ftrac_2600), as in step 5 of module M00001.
Step 7: Glycerone phosphate + D-Glyceraldehyde 3-phosphate <=> D-Fructose 1,6-bisphosphate. Reaction R01068 (Ftrac_0728, Ftrac_2063), as in step 4 of module M00001.
Step 8: D-Fructose 1,6-bisphosphate <=> D-Fructose 6-phosphate. D-Fructose 1,6-bisphosphate + H2O <=> D-Fructose 6-phosphate + Orthophosphate (R00762, EC 3.1.3.11). Catalysed by fructose-1,6-bisphosphatase I: Ftrac_2848.

Lysine biosynthesis, DAP aminotransferase pathway, aspartate => lysine (module M00527, complete in this genome):
Step 1: L-Aspartate <=> 4-Phospho-L-aspartate. ATP + L-Aspartate <=> ADP + 4-Phospho-L-aspartate (R00480, EC 2.7.2.4). Catalysed by aspartate kinase: Ftrac_2507, Ftrac_2847; bifunctional aspartokinase / homoserine dehydrogenase 1: Ftrac_2862.
Step 2: 4-Phospho-L-aspartate <=> L-Aspartate 4-semialdehyde. L-Aspartate 4-semialdehyde + Orthophosphate + NADP+ <=> 4-Phospho-L-aspartate + NADPH + H+ (R02291, EC 1.2.1.11). Catalysed by aspartate-semialdehyde dehydrogenase: Ftrac_2138.
Step 3: L-Aspartate 4-semialdehyde <=> (2S,4S)-4-Hydroxy-2,3,4,5-tetrahydrodipicolinate. L-Aspartate 4-semialdehyde + Pyruvate <=> (2S,4S)-4-Hydroxy-2,3,4,5-tetrahydrodipicolinate + H2O (R10147, EC 4.3.3.7). Catalysed by 4-hydroxy-tetrahydrodipicolinate synthase: Ftrac_0816.
Step 4: (2S,4S)-4-Hydroxy-2,3,4,5-tetrahydrodipicolinate <=> 2,3,4,5-Tetrahydrodipicolinate. 2,3,4,5-Tetrahydrodipicolinate + NAD+ + H2O <=> (2S,4S)-4-Hydroxy-2,3,4,5-tetrahydrodipicolinate + NADH + H+ (R04198, EC 1.17.1.8). Catalysed by 4-hydroxy-tetrahydrodipicolinate reductase: Ftrac_3752. Alternatively: 2,3,4,5-Tetrahydrodipicolinate + NADP+ + H2O <=> (2S,4S)-4-Hydroxy-2,3,4,5-tetrahydrodipicolinate + NADPH + H+ (R04199, EC 1.17.1.8). Catalysed by 4-hydroxy-tetrahydrodipicolinate reductase: Ftrac_3752.
Step 5: 2,3,4,5-Tetrahydrodipicolinate <=> LL-2,6-Diaminoheptanedioate. LL-2,6-Diaminoheptanedioate + 2-Oxoglutarate <=> 2,3,4,5-Tetrahydrodipicolinate + L-Glutamate + H2O (R07613, EC 2.6.1.83). Catalysed by LL-diaminopimelate aminotransferase: Ftrac_0292.
Step 6: LL-2,6-Diaminoheptanedioate <=> meso-2,6-Diaminoheptanedioate (R02735, EC 5.1.1.7). Catalysed by diaminopimelate epimerase: Ftrac_1759.
Step 7: meso-2,6-Diaminoheptanedioate <=> L-Lysine. meso-2,6-Diaminoheptanedioate <=> L-Lysine + CO2 (R00451, EC 4.1.1.20). Catalysed by diaminopimelate decarboxylase: Ftrac_2161.

Deoxyribonucleotide biosynthesis, ADP/GDP/CDP/UDP => dATP/dGTP/dCTP/dUTP (module M00053, complete in this genome):
Step 1: ADP <=> dADP. dADP + Thioredoxin disulfide + H2O <=> Thioredoxin + ADP (R02017, EC 1.17.4.1). Catalysed by ribonucleoside-diphosphate reductase alpha chain: Ftrac_1814; ribonucleoside-diphosphate reductase beta chain: Ftrac_1815.
Step 2: dADP <=> dATP. ATP + dADP <=> ADP + dATP (R01137, EC 2.7.4.6). Catalysed by nucleoside-diphosphate kinase: Ftrac_2529.
Step 3: New starting compound: GDP <=> dGDP. dGDP + Thioredoxin disulfide + H2O <=> GDP + Thioredoxin (R02019, EC 1.17.4.1). Catalysed by ribonucleoside-diphosphate reductase alpha chain: Ftrac_1814; ribonucleoside-diphosphate reductase beta chain: Ftrac_1815.
Step 4: dGDP <=> dGTP. ATP + dGDP <=> ADP + dGTP (R01857, EC 2.7.4.6). Catalysed by nucleoside-diphosphate kinase: Ftrac_2529.
Step 5: New starting compound: CDP <=> dCDP. dCDP + Thioredoxin disulfide + H2O <=> Thioredoxin + CDP (R02024, EC 1.17.4.1). Catalysed by ribonucleoside-diphosphate reductase alpha chain: Ftrac_1814; ribonucleoside-diphosphate reductase beta chain: Ftrac_1815.
Step 6: dCDP <=> dCTP. ATP + dCDP <=> ADP + dCTP (R02326, EC 2.7.4.6). Catalysed by nucleoside-diphosphate kinase: Ftrac_2529.
Step 7: New starting compound: UDP <=> dUDP. dUDP + Thioredoxin disulfide + H2O <=> Thioredoxin + UDP (R02018, EC 1.17.4.1). Catalysed by ribonucleoside-diphosphate reductase alpha chain: Ftrac_1814; ribonucleoside-diphosphate reductase beta chain: Ftrac_1815.
Step 8: dUDP <=> dUTP. ATP + dUDP <=> ADP + dUTP (R02331, EC 2.7.4.6). Catalysed by nucleoside-diphosphate kinase: Ftrac_2529.

Tryptophan biosynthesis, chorismate => tryptophan (module M00023, complete in this genome):
Step 1: Chorismate <=> Anthranilate. Chorismate + Ammonia <=> Anthranilate + Pyruvate + H2O (R00985, EC 4.1.3.27). Catalysed by anthranilate synthase component I: Ftrac_1044; anthranilate synthase component II: Ftrac_1043. Alternatively: Chorismate + L-Glutamine <=> Anthranilate + Pyruvate + L-Glutamate (R00986, EC 4.1.3.27). Catalysed by anthranilate synthase component I: Ftrac_1044; anthranilate synthase component II: Ftrac_1043.
Step 2: Anthranilate <=> N-(5-Phospho-D-ribosyl)anthranilate. N-(5-Phospho-D-ribosyl)anthranilate + Diphosphate <=> Anthranilate + 5-Phospho-alpha-D-ribose 1-diphosphate (R01073, EC 2.4.2.18). Catalysed by anthranilate phosphoribosyltransferase: Ftrac_1042.
Step 3: N-(5-Phospho-D-ribosyl)anthranilate <=> 1-(2-Carboxyphenylamino)-1-deoxy-D-ribulose 5-phosphate (R03509, EC 5.3.1.24). Catalysed by phosphoribosylanthranilate isomerase: Ftrac_1040.
Step 4: 1-(2-Carboxyphenylamino)-1-deoxy-D-ribulose 5-phosphate <=> Indoleglycerol phosphate. 1-(2-Carboxyphenylamino)-1-deoxy-D-ribulose 5-phosphate <=> Indoleglycerol phosphate + CO2 + H2O (R03508, EC 4.1.1.48). Catalysed by indole-3-glycerol phosphate synthase: Ftrac_1041.
Step 5: Indoleglycerol phosphate <=> L-Tryptophan. L-Serine + Indoleglycerol phosphate <=> L-Tryptophan + D-Glyceraldehyde 3-phosphate + H2O (R02722, EC 4.2.1.20). Catalysed by tryptophan synthase alpha chain: Ftrac_1038; tryptophan synthase beta chain: Ftrac_1039.

Glyoxylate cycle (module M00012, complete in this genome):
Step 1: Acetyl-CoA + Oxaloacetate <=> Citrate. Reaction R00351 (Ftrac_0875), as in step 1 of module M00009.
Step 2: Citrate <=> cis-Aconitate. Reaction R01325 (Ftrac_3767), as in step 2 of module M00009.
Step 3: cis-Aconitate <=> Isocitrate. Reaction R01900 (Ftrac_3767), as in step 2 of module M00009.
Step 4: Isocitrate <=> Glyoxylate. Isocitrate <=> Succinate + Glyoxylate (R00479, EC 4.1.3.1). Catalysed by isocitrate/methylisocitrate lyase: Ftrac_3651.
Step 5: Acetyl-CoA + Glyoxylate <=> (S)-Malate. (S)-Malate + CoA <=> Acetyl-CoA + H2O + Glyoxylate (R00472, EC 2.3.3.9). Catalysed by malate synthase: Ftrac_3652.
Step 6: (S)-Malate <=> Oxaloacetate. Reaction R00342 (Ftrac_0965), as in step 10 of module M00009.

Threonine biosynthesis, aspartate => homoserine => threonine (module M00018, complete in this genome):
Step 1: L-Aspartate <=> 4-Phospho-L-aspartate. Reaction R00480 (Ftrac_2507, Ftrac_2847, Ftrac_2862), as in step 1 of module M00527.
Step 2: 4-Phospho-L-aspartate <=> L-Aspartate 4-semialdehyde. Reaction R02291 (Ftrac_2138), as in step 2 of module M00527.
Step 3: L-Aspartate 4-semialdehyde <=> L-Homoserine. L-Homoserine + NAD+ <=> L-Aspartate 4-semialdehyde + NADH + H+ (R01773, EC 1.1.1.3). Catalysed by homoserine dehydrogenase: Ftrac_1141; bifunctional aspartokinase / homoserine dehydrogenase 1: Ftrac_2862. Alternatively: L-Homoserine + NADP+ <=> L-Aspartate 4-semialdehyde + NADPH + H+ (R01775, EC 1.1.1.3). Catalysed by homoserine dehydrogenase: Ftrac_1141; bifunctional aspartokinase / homoserine dehydrogenase 1: Ftrac_2862.
Step 4: L-Homoserine <=> O-Phospho-L-homoserine. ATP + L-Homoserine <=> ADP + O-Phospho-L-homoserine (R01771, EC 2.7.1.39). Catalysed by homoserine kinase: Ftrac_2863.
Step 5: O-Phospho-L-homoserine <=> L-Threonine. O-Phospho-L-homoserine + H2O <=> L-Threonine + Orthophosphate (R01466, EC 4.2.3.1). Catalysed by threonine synthase: Ftrac_2864.

Lycopene biosynthesis, geranylgeranyl-PP => lycopene (module M00097, complete in this genome):
Step 1: Geranylgeranyl diphosphate <=> Prephytoene diphosphate. 2 Geranylgeranyl diphosphate <=> Diphosphate + Prephytoene diphosphate (R02065, EC 2.5.1.32). Catalysed by 15-cis-phytoene synthase: Ftrac_1471.
Step 2: Prephytoene diphosphate <=> 15-cis-Phytoene. Prephytoene diphosphate <=> Diphosphate + 15-cis-Phytoene (R04218, EC 2.5.1.32). Catalysed by 15-cis-phytoene synthase: Ftrac_1471.
Step 3: 15-cis-Phytoene <=> 15,9'-dicis-Phytofluene. Reaction R09653. No gene is listed for this step.
Step 4: 15,9'-dicis-Phytofluene <=> 9,15,9'-tricis-zeta-Carotene. Reaction R09654. No gene is listed for this step.
Step 5: 9,15,9'-tricis-zeta-Carotene <=> 9,9'-dicis-zeta-Carotene. Reaction R09655. No gene is listed for this step.
Step 6: 9,9'-dicis-zeta-Carotene <=> 7,9,9'-tricis-Neurosporene. Reaction R09656. No gene is listed for this step.
Step 7: 7,9,9'-tricis-Neurosporene <=> 7,9,7',9'-tetracis-Lycopene. Reaction R09658. No gene is listed for this step.
Step 8: 7,9,7',9'-tetracis-Lycopene <=> Lycopene. Reaction R07512. No gene is listed for this step.
Step 9: From the product of step 2: 15-cis-Phytoene <=> all-trans-Phytofluene. 15-cis-Phytoene + Acceptor <=> all-trans-Phytofluene + Reduced acceptor (R09692, EC 1.3.99.28, 1.3.99.29, 1.3.99.31). Catalysed by phytoene desaturase: Ftrac_1472.
Step 10: all-trans-Phytofluene <=> all-trans-zeta-Carotene. all-trans-Phytofluene + Acceptor <=> all-trans-zeta-Carotene + Reduced acceptor (R04787, EC 1.3.99.28, 1.3.99.29, 1.3.99.31). Catalysed by phytoene desaturase: Ftrac_1472.
Step 11: all-trans-zeta-Carotene <=> all-trans-Neurosporene. all-trans-zeta-Carotene + Reduced acceptor + Oxygen <=> all-trans-Neurosporene + 2 H2O + Acceptor (R04798, EC 1.3.99.26, 1.3.99.28, 1.3.99.31). Catalysed by phytoene desaturase: Ftrac_1472.
Step 12: all-trans-Neurosporene <=> Lycopene. all-trans-Neurosporene + Reduced acceptor + Oxygen <=> Lycopene + Acceptor + 2 H2O (R04800, EC 1.3.99.26, 1.3.99.31). Catalysed by phytoene desaturase: Ftrac_1472.

Guanine ribonucleotide biosynthesis, IMP => GDP,GTP (module M00050, complete in this genome):
Step 1: IMP <=> Xanthosine 5'-phosphate. IMP + NAD+ + H2O <=> Xanthosine 5'-phosphate + NADH + H+ (R01130, EC 1.1.1.205). Catalysed by IMP dehydrogenase: Ftrac_2373.
Step 2: Xanthosine 5'-phosphate <=> GMP. ATP + Xanthosine 5'-phosphate + Ammonia <=> AMP + Diphosphate + GMP (R01230, EC 6.3.5.2). Catalysed by GMP synthase (glutamine-hydrolysing): Ftrac_3641. Alternatively: ATP + Xanthosine 5'-phosphate + L-Glutamine + H2O <=> AMP + Diphosphate + GMP + L-Glutamate (R01231, EC 6.3.5.2). Catalysed by GMP synthase (glutamine-hydrolysing): Ftrac_3641.
Step 3: GMP <=> GDP. ATP + GMP <=> ADP + GDP (R00332, EC 2.7.4.8). Catalysed by guanylate kinase: Ftrac_1822.
Step 4: GDP <=> GTP. ATP + GDP <=> ADP + GTP (R00330, EC 2.7.4.6). Catalysed by nucleoside-diphosphate kinase: Ftrac_2529.

Pyrimidine ribonucleotide biosynthesis, UMP => UDP/UTP,CDP/CTP (module M00052, complete in this genome):
Step 1: UMP <=> UDP. ATP + UMP <=> ADP + UDP (R00158, EC 2.7.4.22). Catalysed by uridylate kinase: Ftrac_3016.
Step 2: UDP <=> UTP. ATP + UDP <=> ADP + UTP (R00156, EC 2.7.4.6). Catalysed by nucleoside-diphosphate kinase: Ftrac_2529.
Step 3: UTP <=> CTP. ATP + UTP + Ammonia <=> ADP + Orthophosphate + CTP (R00571, EC 6.3.4.2). Catalysed by CTP synthase: Ftrac_0307. Alternatively: ATP + UTP + L-Glutamine + H2O <=> ADP + Orthophosphate + CTP + L-Glutamate (R00573, EC 6.3.4.2). Catalysed by CTP synthase: Ftrac_0307.
Step 4: CTP <=> CDP. ATP + CDP <=> ADP + CTP (R00570, EC 2.7.4.6). Catalysed by nucleoside-diphosphate kinase: Ftrac_2529.

ADP-LDmanHep biosynthesis, sedoheptulose-7P => ADP-LDmanHep (module M00064, complete in this genome):
Step 1: Sedoheptulose 7-phosphate <=> D-glycero-beta-D-manno-Heptose 7-phosphate (R05645, EC 5.3.1.28). Catalysed by D-sedoheptulose 7-phosphate isomerase: Ftrac_2623.
Step 2: D-glycero-beta-D-manno-Heptose 7-phosphate <=> D-glycero-beta-D-manno-Heptose 1,7-bisphosphate. ATP + D-glycero-beta-D-manno-Heptose 7-phosphate <=> ADP + D-glycero-beta-D-manno-Heptose 1,7-bisphosphate (R05646, EC 2.7.1.167). Catalysed by D-glycero-beta-D-manno-heptose-7-phosphate kinase: Ftrac_1764.
Step 3: D-glycero-beta-D-manno-Heptose 1,7-bisphosphate <=> D-glycero-beta-D-manno-Heptose 1-phosphate. D-glycero-beta-D-manno-Heptose 1,7-bisphosphate + H2O <=> D-glycero-beta-D-manno-Heptose 1-phosphate + Orthophosphate (R05647, EC 3.1.3.82). Catalysed by D-glycero-D-manno-heptose 1,7-bisphosphate phosphatase: Ftrac_3745.
Step 4: D-glycero-beta-D-manno-Heptose 1-phosphate <=> ADP-D-glycero-beta-D-manno-heptose. ATP + D-glycero-beta-D-manno-Heptose 1-phosphate <=> Diphosphate + ADP-D-glycero-beta-D-manno-heptose (R05644, EC 2.7.7.70). Catalysed by D-glycero-beta-D-manno-heptose 1-phosphate adenylyltransferase: Ftrac_2047.
Step 5: ADP-D-glycero-beta-D-manno-heptose <=> ADP-L-glycero-beta-D-manno-heptose (R05176, EC 5.1.3.20). Catalysed by ADP-L-glycero-D-manno-heptose 6-epimerase: Ftrac_3563.

NAD biosynthesis, aspartate => quinolinate => NAD (module M00115, complete in this genome):
Step 1: L-Aspartate <=> Iminoaspartate. L-Aspartate + Oxygen <=> Iminoaspartate + Hydrogen peroxide (R00481, EC 1.4.3.16). Catalysed by L-aspartate oxidase: Ftrac_2721.
Step 2: Iminoaspartate <=> Quinolinate. Quinolinate + 2 H2O + Orthophosphate <=> Iminoaspartate + Glycerone phosphate (R04292, EC 2.5.1.72). Catalysed by quinolinate synthase: Ftrac_2720.
Step 3: Quinolinate <=> Nicotinate D-ribonucleotide. Nicotinate D-ribonucleotide + Diphosphate + CO2 <=> Quinolinate + 5-Phospho-alpha-D-ribose 1-diphosphate (R03348, EC 2.4.2.19). Catalysed by nicotinate-nucleotide pyrophosphorylase (carboxylating): Ftrac_2356.
Step 4: Nicotinate D-ribonucleotide <=> Deamino-NAD+. ATP + Nicotinate D-ribonucleotide <=> Diphosphate + Deamino-NAD+ (R03005, EC 2.7.7.1, 2.7.7.18). Catalysed by nicotinate-nucleotide adenylyltransferase: Ftrac_1821; bifunctional NMN adenylyltransferase/nudix hydrolase: Ftrac_2687.
Step 5: Deamino-NAD+ <=> NAD+. ATP + Deamino-NAD+ + L-Glutamine + H2O <=> AMP + Diphosphate + NAD+ + L-Glutamate (R00257, EC 6.3.5.1). Catalysed by NAD+ synthase (glutamine-hydrolysing): Ftrac_1170.

Pantothenate biosynthesis, valine/L-aspartate => pantothenate (module M00119, complete in this genome):
Step 1: L-Valine <=> 3-Methyl-2-oxobutanoic acid. Reaction R01214 (Ftrac_0939, Ftrac_1030, Ftrac_1640), as in step 5 of module M00019.
Step 2: 3-Methyl-2-oxobutanoic acid <=> 2-Dehydropantoate. 5,10-Methylenetetrahydrofolate + 3-Methyl-2-oxobutanoic acid + H2O <=> Tetrahydrofolate + 2-Dehydropantoate (R01226, EC 2.1.2.11). Catalysed by 3-methyl-2-oxobutanoate hydroxymethyltransferase: Ftrac_3555.
Step 3: 2-Dehydropantoate <=> (R)-Pantoate. (R)-Pantoate + NADP+ <=> 2-Dehydropantoate + NADPH + H+ (R02472, EC 1.1.1.169). Catalysed by 2-dehydropantoate 2-reductase: Ftrac_2458.
Step 4: New starting compound: L-Aspartate <=> beta-Alanine. L-Aspartate <=> beta-Alanine + CO2 (R00489, EC 4.1.1.11). Catalysed by aspartate 1-decarboxylase: Ftrac_2049; tyrosine decarboxylase / aspartate 1-decarboxylase: Ftrac_2647.
Step 5: (R)-Pantoate + beta-Alanine <=> Pantothenate. ATP + (R)-Pantoate + beta-Alanine <=> AMP + Diphosphate + Pantothenate (R02473, EC 6.3.2.1). Catalysed by pantoate--beta-alanine ligase: Ftrac_2050.

Pentose phosphate pathway, non-oxidative phase, fructose-6P => ribose-5P (module M00007, complete in this genome):
Step 1: D-Fructose 6-phosphate + D-Glyceraldehyde 3-phosphate <=> D-Erythrose 4-phosphate + D-Xylulose 5-phosphate (R01067, EC 2.2.1.1). Catalysed by transketolase: Ftrac_0981, Ftrac_0983.
Step 2: D-Erythrose 4-phosphate + D-Fructose 6-phosphate <=> Sedoheptulose 7-phosphate + D-Glyceraldehyde 3-phosphate. Sedoheptulose 7-phosphate + D-Glyceraldehyde 3-phosphate <=> D-Erythrose 4-phosphate + D-Fructose 6-phosphate (R08575, EC 2.2.1.2). Catalysed by transaldolase: Ftrac_1407.
Step 3: Sedoheptulose 7-phosphate + D-Glyceraldehyde 3-phosphate <=> D-Ribose 5-phosphate + D-Xylulose 5-phosphate (R01641, EC 2.2.1.1). Catalysed by transketolase: Ftrac_0981, Ftrac_0983.
Step 4: D-Xylulose 5-phosphate <=> D-Ribulose 5-phosphate. D-Ribulose 5-phosphate <=> D-Xylulose 5-phosphate (R01529, EC 5.1.3.1). Catalysed by ribulose-phosphate 3-epimerase: Ftrac_0486.
Step 5: D-Ribulose 5-phosphate <=> D-Ribose 5-phosphate. D-Ribose 5-phosphate <=> D-Ribulose 5-phosphate (R01056, EC 5.3.1.6). Catalysed by ribose 5-phosphate isomerase B: Ftrac_2617.

Biotin biosynthesis, pimeloyl-ACP/CoA => biotin (module M00123, complete in this genome):
Step 1: Pimeloyl-[acyl-carrier protein] <=> 8-Amino-7-oxononanoate. Pimeloyl-[acyl-carrier protein] + L-Alanine <=> 8-Amino-7-oxononanoate + Acyl-carrier protein + CO2 (R10124, EC 2.3.1.47). Catalysed by 8-amino-7-oxononanoate synthase: Ftrac_1014.
Step 2: New starting compound: Pimeloyl-CoA <=> 8-Amino-7-oxononanoate. Pimeloyl-CoA + L-Alanine <=> 8-Amino-7-oxononanoate + CoA + CO2 (R03210, EC 2.3.1.47). Catalysed by 8-amino-7-oxononanoate synthase: Ftrac_1014.
Step 3: 8-Amino-7-oxononanoate <=> 7,8-Diaminononanoate. S-Adenosyl-L-methionine + 8-Amino-7-oxononanoate <=> S-Adenosyl-4-methylthio-2-oxobutanoate + 7,8-Diaminononanoate (R03231, EC 2.6.1.62). Catalysed by adenosylmethionine---8-amino-7-oxononanoate aminotransferase: Ftrac_1012.
Step 4: 7,8-Diaminononanoate <=> Dethiobiotin. ATP + 7,8-Diaminononanoate + CO2 <=> ADP + Orthophosphate + Dethiobiotin (R03182, EC 6.3.3.3). Catalysed by dethiobiotin synthetase: Ftrac_1013.
Step 5: Dethiobiotin <=> Biotin. Dethiobiotin + Sulfur donor + 2 S-Adenosyl-L-methionine + 2 e- + 2 H+ <=> Biotin + 2 L-Methionine + 2 5'-Deoxyadenosine (R01078, EC 2.8.1.6). Catalysed by biotin synthase: Ftrac_1088.

Methionine degradation (module M00035, complete in this genome):
Step 1: L-Methionine <=> S-Adenosyl-L-methionine. Orthophosphate + Diphosphate + S-Adenosyl-L-methionine <=> ATP + L-Methionine + H2O (R00177, EC 2.5.1.6). Catalysed by S-adenosylmethionine synthetase: Ftrac_2793.
Step 2: S-Adenosyl-L-methionine <=> S-Adenosyl-L-homocysteine. S-Adenosyl-L-methionine + DNA cytosine <=> S-Adenosyl-L-homocysteine + 5-Methylcytosine in DNA (R04858, EC 2.1.1.37). Catalysed by DNA (cytosine-5)-methyltransferase 1: Ftrac_0379, Ftrac_0426, Ftrac_1760, Ftrac_2143, Ftrac_3680, Ftrac_3682.
Step 3: S-Adenosyl-L-homocysteine <=> L-Homocysteine. S-Adenosyl-L-homocysteine + H2O <=> Adenosine + L-Homocysteine (R00192, EC 3.13.2.1). Catalysed by adenosylhomocysteinase: Ftrac_1831.
Step 4: L-Serine + L-Homocysteine <=> L-Cystathionine. L-Serine + L-Homocysteine <=> L-Cystathionine + H2O (R01290, EC 4.2.1.22). Catalysed by cystathionine beta-synthase: Ftrac_0803.

Adenine ribonucleotide biosynthesis, IMP => ADP,ATP (module M00049, complete in this genome):
Step 1: IMP <=> N6-(1,2-Dicarboxyethyl)-AMP. GTP + IMP + L-Aspartate <=> GDP + Orthophosphate + N6-(1,2-Dicarboxyethyl)-AMP (R01135, EC 6.3.4.4). Catalysed by adenylosuccinate synthase: Ftrac_1133.
Step 2: N6-(1,2-Dicarboxyethyl)-AMP <=> AMP. N6-(1,2-Dicarboxyethyl)-AMP <=> Fumarate + AMP (R01083, EC 4.3.2.2). Catalysed by adenylosuccinate lyase: Ftrac_3746.
Step 3: AMP <=> ADP. ATP + AMP <=> 2 ADP (R00127, EC 2.7.4.3). Catalysed by adenylate kinase: Ftrac_0249, Ftrac_1938.
Step 4: ADP <=> ATP. ATP + NDP <=> ADP + Nucleoside triphosphate (R00331, EC 2.7.4.6). Catalysed by nucleoside-diphosphate kinase: Ftrac_2529.

CMP-KDO biosynthesis, ribulose-5P => CMP-KDO (module M00063, complete in this genome):
Step 1: D-Ribulose 5-phosphate <=> D-Arabinose 5-phosphate. D-Arabinose 5-phosphate <=> D-Ribulose 5-phosphate (R01530, EC 5.3.1.13). Catalysed by arabinose-5-phosphate isomerase: Ftrac_0735.
Step 2: D-Arabinose 5-phosphate <=> 3-Deoxy-D-manno-octulosonate 8-phosphate. 3-Deoxy-D-manno-octulosonate 8-phosphate + Orthophosphate <=> Phosphoenolpyruvate + D-Arabinose 5-phosphate + H2O (R03254, EC 2.5.1.55). Catalysed by 2-dehydro-3-deoxyphosphooctonate aldolase (KDO 8-P synthase): Ftrac_0736.
Step 3: 3-Deoxy-D-manno-octulosonate 8-phosphate <=> 3-Deoxy-D-manno-octulosonate. 3-Deoxy-D-manno-octulosonate 8-phosphate + H2O <=> 3-Deoxy-D-manno-octulosonate + Orthophosphate (R03350, EC 3.1.3.45). Catalysed by 3-deoxy-D-manno-octulosonate 8-phosphate phosphatase (KDO 8-P phosphatase): Ftrac_1119.
Step 4: 3-Deoxy-D-manno-octulosonate <=> CMP-3-deoxy-D-manno-octulosonate. CTP + 3-Deoxy-D-manno-octulosonate <=> Diphosphate + CMP-3-deoxy-D-manno-octulosonate (R03351, EC 2.7.7.38). Catalysed by 3-deoxy-manno-octulosonate cytidylyltransferase (CMP-KDO synthetase): Ftrac_3214.

C1-unit interconversion, prokaryotes (module M00140, complete in this genome):
Step 1: Tetrahydrofolate <=> 5,10-Methylenetetrahydrofolate. 5,10-Methylenetetrahydrofolate + Glycine + H2O <=> Tetrahydrofolate + L-Serine (R00945, EC 2.1.2.1). Catalysed by glycine hydroxymethyltransferase: Ftrac_3134.
Step 2: 5,10-Methylenetetrahydrofolate <=> 5,10-Methenyltetrahydrofolate. 5,10-Methylenetetrahydrofolate + NADP+ <=> 5,10-Methenyltetrahydrofolate + NADPH (R01220, EC 1.5.1.5). Catalysed by methylenetetrahydrofolate dehydrogenase (NADP+) / methenyltetrahydrofolate cyclohydrolase: 5 (Ftrac_2876).
Step 3: 5,10-Methenyltetrahydrofolate <=> 10-Formyltetrahydrofolate. 5,10-Methenyltetrahydrofolate + H2O <=> 10-Formyltetrahydrofolate + H+ (R01655, EC 3.5.4.9). Catalysed by methylenetetrahydrofolate dehydrogenase (NADP+) / methenyltetrahydrofolate cyclohydrolase: 5.
Step 4: 10-Formyltetrahydrofolate <=> Tetrahydrofolate. Tetrahydrofolate + Formate + ATP <=> ADP + Orthophosphate + 10-Formyltetrahydrofolate (R00943, EC 6.3.4.3). Catalysed by formate--tetrahydrofolate ligase: Ftrac_2297.

Histidine degradation, histidine => N-formiminoglutamate => glutamate (module M00045, complete in this genome):
Step 1: L-Histidine <=> Urocanate. L-Histidine <=> Urocanate + Ammonia (R01168, EC 4.3.1.3). Catalysed by histidine ammonia-lyase: Ftrac_1514.
Step 2: Urocanate <=> 4-Imidazolone-5-propanoate. 4-Imidazolone-5-propanoate <=> Urocanate + H2O (R02914, EC 4.2.1.49). Catalysed by urocanate hydratase: Ftrac_0095.
Step 3: 4-Imidazolone-5-propanoate <=> N-Formimino-L-glutamate. 4-Imidazolone-5-propanoate + H2O <=> N-Formimino-L-glutamate (R02288, EC 3.5.2.7). Catalysed by imidazolonepropionase: Ftrac_3603.
Step 4: N-Formimino-L-glutamate <=> N-Formyl-L-glutamate. Reaction R02286. No gene is listed for this step.
Step 5: N-Formyl-L-glutamate <=> L-Glutamate. Reaction R00525. No gene is listed for this step.
- Alternative to steps 4-5: N-Formimino-L-glutamate <=> L-Glutamate. N-Formimino-L-glutamate + H2O <=> L-Glutamate + Formamide (R02285, EC 3.5.3.8). Catalysed by formiminoglutamase: Ftrac_2821, Ftrac_3602.

Assimilatory sulfate reduction, sulfate => H2S (module M00176, complete in this genome):
Step 1: Sulfate <=> Adenylyl sulfate. ATP + Sulfate <=> Diphosphate + Adenylyl sulfate (R00529, EC 2.7.7.4). Catalysed by sulfate adenylyltransferase subunit 1: Ftrac_2437; sulfate adenylyltransferase subunit 2: Ftrac_2435.
Step 2: Adenylyl sulfate <=> 3'-Phosphoadenylyl sulfate. ATP + Adenylyl sulfate <=> ADP + 3'-Phosphoadenylyl sulfate (R00509, EC 2.7.1.25). Catalysed by adenylylsulfate kinase: Ftrac_2434.
Step 3: 3'-Phosphoadenylyl sulfate <=> Sulfite. Thioredoxin + 3'-Phosphoadenylyl sulfate <=> Thioredoxin disulfide + Sulfite + Adenosine 3',5'-bisphosphate (R02021, EC 1.8.4.8). Catalysed by phosphoadenosine phosphosulfate reductase: Ftrac_1006, Ftrac_2991.
Step 4: Sulfite <=> Hydrogen sulfide. Hydrogen sulfide + 6 Oxidized ferredoxin + 3 H2O <=> Sulfite + 6 Reduced ferredoxin + 6 H+ (R00859, EC 1.8.7.1). Catalysed by sulfite reductase (ferredoxin): Ftrac_2988.

Glycine cleavage system (module M00621, complete in this genome):
Step 1: Glycine + Lipoylprotein <=> [Protein]-S8-aminomethyldihydrolipoyllysine + CO2 (R03425, EC 1.4.4.2). Catalysed by glycine cleavage system P protein (glycine dehydrogenase): Ftrac_1997.
Step 2: [Protein]-S8-aminomethyldihydrolipoyllysine + Tetrahydrofolate <=> Dihydrolipoylprotein + 5,10-Methylenetetrahydrofolate + Ammonia (R04125, EC 2.1.2.10). Catalysed by glycine cleavage system T protein (aminomethyltransferase): Ftrac_1622.
Step 3: Dihydrolipoylprotein <=> Lipoylprotein. Dihydrolipoylprotein + NAD+ <=> Lipoylprotein + NADH + H+ (R03815, EC 1.8.1.4). Catalysed by dihydrolipoyl dehydrogenase: Ftrac_0194, Ftrac_1733, Ftrac_3319.
Step 4: From the substrate of step 2: Glycine + Tetrahydrofolate <=> Ammonia + 5,10-Methylenetetrahydrofolate. Glycine + Tetrahydrofolate + NAD+ <=> 5,10-Methylenetetrahydrofolate + Ammonia + CO2 + NADH + H+ (R01221, EC 1.4.1.27). Catalysed by glycine cleavage system P protein (glycine dehydrogenase): Ftrac_1997; dihydrolipoyl dehydrogenase: Ftrac_0194, Ftrac_1733, Ftrac_3319; glycine cleavage system T protein (aminomethyltransferase): Ftrac_1622; glycine cleavage system H protein: Ftrac_3338.

Leucine biosynthesis, 2-oxoisovalerate => 2-oxoisocaproate (module M00432, complete in this genome):
Step 1: 3-Methyl-2-oxobutanoic acid + Acetyl-CoA <=> alpha-Isopropylmalate. alpha-Isopropylmalate + CoA <=> Acetyl-CoA + 3-Methyl-2-oxobutanoic acid + H2O (R01213, EC 2.3.3.13). Catalysed by 2-isopropylmalate synthase: Ftrac_1645.
